AGORA2 Serratia sp FGI94: Inositol phosphate metabolism
Organism: Serratia sp FGI94
9 reactions and 8 genes.

1. Myo-Inositol 1-Phosphatase (MI1PP), EC 3.1.3.25
   H2O + 1D-myo-inositol 1-phosphate(2-) => myo-inositol + phosphate  (cytosol)
   Genes: Serratia_sp_FGI94__.RAST.CDS.4618 or Serratia_sp_FGI94__.RAST.CDS.3389

2. inositol 2 dehydrogenase (INS2D), EC 1.1.1.18
   myo-inositol + NAD+ => 2-Inosose + H+ + NADH  (cytosol)
   Genes: Serratia_sp_FGI94__.RAST.CDS.4201 or Serratia_sp_FGI94__.RAST.CDS.77

3. 2-Inosose dehydratase (2INSD), EC 4.2.1.44
   2-Inosose => D-2,3-Diketo 4-deoxy-epi-inositol + H2O  (cytosol)
   Genes: Serratia_sp_FGI94__.RAST.CDS.4386

4. D-2,3-Diketo 4-deoxy-epi-inositol dehydratase (DKDID), EC 3.7.1
   D-2,3-Diketo 4-deoxy-epi-inositol + H2O => 2-deoxy-5-keto-D-gluconic acid + H+  (cytosol)
   Genes: Serratia_sp_FGI94__.RAST.CDS.4389

5. 5-deoxy-glucuronate isomerase (EC 5.3.1.-) (5DGCLURI), EC 5.3.1.30
   5-Deoxy glucuronic acid <=> 2-deoxy-5-keto-D-gluconic acid  (cytosol)
   Genes: Serratia_sp_FGI94__.RAST.CDS.4394

6. 2-Deoxy-5-Keto-D-gluconate kinase (D5KGK), EC 2.7.1.92
   ATP + 2-deoxy-5-keto-D-gluconic acid => ADP + 6-phosphonato-5-dehydro-2-deoxy-D-gluconate(3-) + H+  (cytosol)
   Genes: Serratia_sp_FGI94__.RAST.CDS.4392 and Serratia_sp_FGI94__.RAST.CDS.4394

7. D-2,3-Dikety 4-deoxy-epi-inisitol dehydratase (DKDID2), EC 3.7.1.22
   D-2,3-Diketo 4-deoxy-epi-inositol + H2O => 5-Deoxy glucuronic acid + H+  (cytosol)
   Genes: Serratia_sp_FGI94__.RAST.CDS.4389

8. Myo-Inositol 3-Phosphatase (MI3PP), EC 3.1.3.25
   H2O + 1D-myo-inositol 3-phosphate(2-) => myo-inositol + phosphate  (cytosol)
   Genes: Serratia_sp_FGI94__.RAST.CDS.4618 or Serratia_sp_FGI94__.RAST.CDS.3389

9. Myo-Inositol 4-Phosphatase (MI4PP), EC 3.1.3.25
   H2O + 1D-myo-inositol 4-phosphate(2-) => myo-inositol + phosphate  (cytosol)
   Genes: Serratia_sp_FGI94__.RAST.CDS.4618 or Serratia_sp_FGI94__.RAST.CDS.3389

Genes: Serratia_sp_FGI94__.RAST.CDS.4386, Serratia_sp_FGI94__.RAST.CDS.4394, Serratia_sp_FGI94__.RAST.CDS.4392, Serratia_sp_FGI94__.RAST.CDS.4389, Serratia_sp_FGI94__.RAST.CDS.4201, Serratia_sp_FGI94__.RAST.CDS.77, Serratia_sp_FGI94__.RAST.CDS.4618, Serratia_sp_FGI94__.RAST.CDS.3389